Gut microbiome atlas model msp_0214: Lysine biosynthesis
Organism: Alistipes sp. CAG:268 (metagenomic species pangenome msp_0214)
15 reactions.
The model file names no subsystems; reactions are grouped by the subsystem or pathway that their identifiers have in BiGG, VMH, KEGG or MetaCyc, so a group may be only a fragment of its pathway.

1. L-2-Aminoadipate:2-oxoglutarate aminotransferase, EC 2.6.1.39
   2-Oxoglutarate + L-2-Aminoadipate <-> L-Glutamate + 2-Oxoadipate  (cytosol)

2. Acetyl-L,L-diaminopimelate aminotransferase, EC 2.6.1.-
   2-Oxoglutarate + N-acetyl-LL-2,6-diaminopimelate <-> L-Glutamate + L-2-Acetamido-6-oxopimelate  (cytosol)

3. N-Succinyl-L-2,6-diaminoheptanedioate:2-ocoglytarate, EC 2.6.1.17
   2-Oxoglutarate + N-Succinyl-L-2,6-diaminopimelate <-> L-Glutamate + N-Succinyl-L-2-amino-6-oxopimelate  (cytosol)

4. Succinyl-CoA:2,3,4,5-tetrahydropyridine-2,6-dicarboxylate, EC 2.3.1.117
   CoA + N-Succinyl-L-2-amino-6-oxopimelate -> H2O + Succinyl-CoA + tetrahydrodipicolinate  (cytosol)

5. 2,3,4,5-Tetrahydrodipicolinate:NAD+ oxidoreductase, EC 1.3.1.26
   NAD + tetrahydrodipicolinate <-> NADH + H+ + Dihydrodipicolinate  (cytosol)

6. 2,3,4,5-Tetrahydrodipicolinate:NADP+ oxidoreductase, EC 1.3.1.26
   NADP + tetrahydrodipicolinate <-> NADPH + H+ + Dihydrodipicolinate  (cytosol)

7. Acetyl-CoA:L-2,3,4,5-tetrahydrodipicolinate N2-acetyltransferase, EC 2.3.1.89
   H2O + Acetyl-CoA + tetrahydrodipicolinate <-> CoA + L-2-Acetamido-6-oxopimelate  (cytosol)

8. N6-Acetyl-LL-2,6-diaminoheptanedioate amidohydrolase, EC 3.5.1.47
   H2O + N-acetyl-LL-2,6-diaminopimelate -> Acetate + LL-2,6-Diaminopimelate  (cytosol)

9. N-Succinyl-LL-2,6-diaminoheptanedioate amidohydrolase, EC 3.5.1.18
   H2O + N-Succinyl-L-2,6-diaminopimelate <-> Succinate + LL-2,6-Diaminopimelate  (cytosol)

10. LL-2,6-Diaminoheptanedioate 2-epimerase, EC 5.1.1.7
   LL-2,6-Diaminopimelate <-> meso-2,6-Diaminopimelate  (cytosol)

11. meso-2,6-Diaminoheptanedioate carboxy-lyase, EC 4.1.1.20
   H+ + meso-2,6-Diaminopimelate -> CO2 + L-Lysine  (cytosol)

12. N6-(L-1,3-Dicarboxypropyl)-L-lysine:NAD+ oxidoreductase, EC 1.5.1.7
   NADH + 2-Oxoglutarate + L-Lysine + H+ -> H2O + NAD + Saccharopine  (cytosol)

13. UDP-N-acetylmuramoyl-L-alanyl-D-glutamate:meso-2,6-, EC 6.3.2.13
   ATP + meso-2,6-Diaminopimelate + UDP-N-acetylmuramoyl-L-alanyl-D-glutamate -> ADP + Phosphate + H+ + UDP-N-acetylmuramoyl-L-alanyl-D-gamma-glutamyl-meso-2-6-diaminopimelate  (cytosol)

14. UDP-N-acetylmuramoyl-L-alanyl-D-glutamyl-meso-2,6-, EC 6.3.2.10, 6.3.2.15
   ATP + Ala-Ala + UDP-N-acetylmuramoyl-L-alanyl-D-gamma-glutamyl-meso-2-6-diaminopimelate -> ADP + Phosphate + H+ + UDP-N-acetylmuramoyl-L-alanyl-D-glutamyl-6-carboxy-L-lysyl-D-alanyl- D-alanine  (cytosol)

15. LL-2,6-diaminoheptanedioate:2-oxoglutarate aminotransferase, EC 2.6.1.83
   2-Oxoglutarate + LL-2,6-Diaminopimelate -> H2O + L-Glutamate + H+ + tetrahydrodipicolinate  (cytosol)